Iron uptake and metabolism in an organism or community that the file does not name
Subsystem of SRR9275315.asm1 (Gibbons-Lab/2021_microbiome_course_data), a genome-scale metabolic model of an organism or community that the file does not name. It holds 8 reactions and 3 genes.
The model file names no subsystems; reactions are grouped by the subsystem or pathway that their identifiers have in BiGG, VMH, KEGG or MetaCyc, so a group may be only a fragment of its pathway.

reaction | equation | compartment | EC | gene rule | PMID
Carboxymycobactin secretion  to periplasm | Carboxymycobactin T (R=8 carbon, final carbon is carboxyl group) [cytosol] + H+ [periplasm] -> Carboxymycobactin T (R=8 carbon, final carbon is carboxyl group) [periplasm] + H+ [cytosol] | several | - | - | -
Carboxymycobactin secretion  to extracellular | Carboxymycobactin T (R=8 carbon, final carbon is carboxyl group) [periplasm] + H+ [periplasm] -> Carboxymycobactin T (R=8 carbon, final carbon is carboxyl group) [extracellular space] + H+ [cytosol] | several | - | - | -
Iron transport from ferric dicitrate via ABC system  periplasm | ATP [cytosol] + Fe(III)dicitrate [periplasm] + H2O [cytosol] -> ADP [cytosol] + Fe(III)dicitrate [cytosol] + H+ [cytosol] + Phosphate [cytosol] | several | - | k141_269_14 and k141_278_12 | -
Ferric dicitrate chelation | 2 Citrate + Iron (Fe3+) <-> Fe(III)dicitrate | cytosol | - | none (spontaneous) | -
Ferrypioverdine  Pputida specific  Ton dependent transport | Ferrypyoverdine P putida KT2440 specific [extracellular space] + H+ [periplasm] -> Ferrypyoverdine P putida KT2440 specific [periplasm] + H+ [cytosol] | several | - | - | -
Ferrypyoverdine  dissociation reduction  Pputida specific | 2 Ferrypyoverdine P putida KT2440 specific + Reduced pyrroloquinoline-quinone <-> 2 Fe2+ + 2 H+ + Pyrroloquinoline-quinone + 2 Pyoverdine P putida specific | periplasm | - | - | -
Pyoverdine export system | ATP [cytosol] + H2O [cytosol] + Pyoverdine P putida specific [periplasm] -> ADP [cytosol] + H+ [cytosol] + Phosphate [cytosol] + Pyoverdine P putida specific [extracellular space] | several | - | k141_394_7 | -
Ferripyoverdine complex formation  P putida KT2440 specific | Iron (Fe3+) + Pyoverdine P putida specific <-> Ferrypyoverdine P putida KT2440 specific | extracellular space | - | none (spontaneous) | -

Genes: k141_269_14, k141_278_12, k141_394_7